Sulfur metabolism in Helicobacter pylori Hp H 24b
Subsystem of AGORA2 Helicobacter pylori Hp H 24b, a genome-scale metabolic model of Helicobacter pylori Hp H 24b, version 2.01. It holds 5 reactions and 7 genes.
Reactions are grouped by the subsystem they have in other AGORA2 strains.

- S-Alkyl-L-cysteine S-oxide ⇌ 2-aminoacrylic acid + Alkyl sulfenate in the cytoplasm. S-Alkyl-L-cysteine S-oxide alkyl-sulfenate-lyase, encoded by WP_001242871.1.
- 2 Aryl thiol + Hydroperoxide ⇌ H2O + alcohol + Oxidized thiol-containing reductant (R-S-S-R) in the cytoplasm. thiol-containing-reductant:hydroperoxide oxidoreductase, encoded by WP_000412952.1.
- Acetoacetate + Coenzyme M + NADP+ ⇌ CO2 + NADPH + 2-(2-Oxopropylthio)ethanesulfonate in the cytoplasm. 2-mercaptoethanesulfonate,acetoacetate:NADP+ oxidoreductase, encoded by WP_000564385.1.
- H+ + NADPH + Oxidized thioredoxin ⇌ NADP+ + Reduced thioredoxin in the cytoplasm. Thioredoxin reductase (EC 1.8.1.9), encoded by AYS76_RS04855. MetaNetX MNXR84310.
- 2 Reduced glutathione + thiosulfate(2-) ⇌ Oxidized glutathione + Hydrogen sulfide + Sulfite in the cytoplasm. Thiosulfate thiol sulfurtransferase, encoded by WP_001147597.1 or AYS76_RS01450 or AYS76_RS03035. MetaNetX MNXR84885.

Genes: WP_001242871.1, WP_000412952.1, WP_000564385.1, AYS76_RS04855, WP_001147597.1, AYS76_RS01450, AYS76_RS03035